# alpha-Linolenic acid metabolism - Streptomyces sp. CA-256286
KEGG pathway stcz00592
Organism: Streptomyces sp. CA-256286 (Prokaryotes > Bacteria > Actinomycetota > Streptomyces)
Genes are placed on KEGG's reference pathway by orthology. The organism may not use every step.
Only part of this genome's gene assignments is listed here.
Class: Metabolism > Lipid metabolism

Reactions
OPC8-CoA => trans-2-Enoyl-OPC8-CoA. OPC8-CoA + FAD <=> trans-2-Enoyl-OPC8-CoA + FADH2 (R07888, EC 1.3.3.6). Catalysed by acyl-CoA oxidase: JHY03_06080.
OPC6-CoA => trans-2-Enoyl-OPC6-CoA. OPC6-CoA + FAD <=> trans-2-Enoyl-OPC6-CoA + FADH2 (R07892, EC 1.3.3.6). Catalysed by acyl-CoA oxidase: JHY03_06080.
OPC4-CoA => trans-2-Enoyl-OPC4-CoA. OPC4-CoA + FAD <=> trans-2-Enoyl-OPC4-CoA + FADH2 (R07896, EC 1.3.3.6). Catalysed by acyl-CoA oxidase: JHY03_06080.
